Reactions with no subsystem in an organism or community that the file does not name (part 68 of 113)
Subsystem of modelKMX_galactosidase (edkerk/pcSecYeastSpecies), a genome-scale metabolic model of an organism or community that the file does not name. It holds 17129 reactions and 738 genes.

- KLMA 60256 translocate 1 -> KLMA 60256 translocate 2 in the cytoplasm. KLMA_60256 signal peptide recognition, no gene assigned.
- 2 H2O + 2 GTP + KLMA 60256 translocate 2 -> H+ + 2 phosphate + 2 GDP + KLMA 60256 translocate 3 in the cytoplasm. Biding of KLMA_60256-SRPC-SRC to the translocator SEC61C SRCPC and SRC dissociation, no gene assigned.
- 2 H2O + 2 GTP + KLMA 60256 translocate 2 -> H+ + 2 phosphate + 2 GDP + KLMA 60256 translocate 3 in the cytoplasm. Biding of KLMA_60256-SRPC-SRC to the translocator SEC61C alternative SRCPC and SRC dissociation, no gene assigned.
- KLMA 60260 peptide -> KLMA 60260 folding in the cytoplasm. KLMA_60260 folding into c, no gene assigned.
- KLMA 60260 folding -> KLMA 60260 misfolding in the cytoplasm. KLMA_60260 Misfolding, no gene assigned.
- KLMA 60260 misfolding -> KLMA 60260 subunit in the cytoplasm. KLMA_60260 Misfolding, no gene assigned.
- 564 ATP + 564 H2O + KLMA 60260 subunit -> 564 H+ + 564 ADP + 564 phosphate + 20 L-glycine + 49 L-serine + 22 L-glutamate + 18 L-glutamine + 23 L-aspartate + 11 L-alanine + 23 L-asparagine + 22 L-arginine + 22 L-threonine + 8 L-cysteine + 6 L-tryptophan + 12 L-methionine + 47 L-leucine + 20 L-valine + 32 L-isoleucine + 33 L-lysine + 15 L-proline + 11 L-histidine + 23 L-phenylalanine + 18 L-tyrosine in the cytoplasm. r_KLMA_60260_subunit_degradation, no gene assigned.
- KLMA 60261 peptide -> KLMA 60261 folding in the cytoplasm. KLMA_60261 folding into c, no gene assigned.
- KLMA 60261 folding -> KLMA 60261 misfolding in the cytoplasm. KLMA_60261 Misfolding, no gene assigned.
- KLMA 60261 misfolding -> KLMA 60261 subunit in the cytoplasm. KLMA_60261 Misfolding, no gene assigned.
- 309 ATP + 309 H2O + KLMA 60261 subunit -> 309 H+ + 309 ADP + 309 phosphate + 10 L-glycine + 14 L-serine + 20 L-glutamate + L-glutamine + 24 L-aspartate + 17 L-alanine + 10 L-asparagine + 12 L-arginine + 13 L-threonine + 3 L-cysteine + 3 L-tryptophan + 4 L-methionine + 22 L-leucine + 14 L-valine + 20 L-isoleucine + 17 L-lysine + 7 L-proline + 6 L-histidine + 13 L-phenylalanine + 9 L-tyrosine in the cytoplasm. r_KLMA_60261_subunit_degradation, no gene assigned.
- KLMA 60263 peptide -> KLMA 60263 translocate 1 in the cytoplasm. KLMA_60263 signal peptide recognition, no gene assigned.
- KLMA 60263 translocate 1 -> KLMA 60263 translocate 2 in the cytoplasm. KLMA_60263 signal peptide recognition, no gene assigned.
- 2 H2O + 2 GTP + KLMA 60263 translocate 2 -> H+ + 2 phosphate + 2 GDP + KLMA 60263 translocate 3 in the cytoplasm. Biding of KLMA_60263-SRPC-SRC to the translocator SEC61C SRCPC and SRC dissociation, no gene assigned.
- 2 H2O + 2 GTP + KLMA 60263 translocate 2 -> H+ + 2 phosphate + 2 GDP + KLMA 60263 translocate 3 in the cytoplasm. Biding of KLMA_60263-SRPC-SRC to the translocator SEC61C alternative SRCPC and SRC dissociation, no gene assigned.
- KLMA 60275 peptide -> KLMA 60275 translocate 1 in the cytoplasm. KLMA_60275_Post_translation_PSTA_sec_RAC_complex, no gene assigned.
- ATP + H2O + KLMA 60275 translocate 1 -> H+ + ADP + phosphate + KLMA 60275 translocate 2 in the cytoplasm. KLMA_60275_Post_translation_PSTA_sec_Ssa1_Ydj1_Snl1_complex, no gene assigned.
- KLMA 60275 translocate 2 -> KLMA 60275 translocate 3 in the cytoplasm. KLMA_60275_Post_translation_PSTA_sec_SEC61SEC63C_complex, no gene assigned.
- KLMA 60279 peptide -> KLMA 60279 folding in the cytoplasm. KLMA_60279 folding into c, no gene assigned.
- KLMA 60279 folding -> KLMA 60279 misfolding in the cytoplasm. KLMA_60279 Misfolding, no gene assigned.
- KLMA 60279 misfolding -> KLMA 60279 subunit in the cytoplasm. KLMA_60279 Misfolding, no gene assigned.
- 471 ATP + 471 H2O + KLMA 60279 subunit -> 471 H+ + 471 ADP + 471 phosphate + 31 L-glycine + 29 L-serine + 22 L-glutamate + 12 L-glutamine + 26 L-aspartate + 26 L-alanine + 23 L-asparagine + 12 L-arginine + 23 L-threonine + 5 L-cysteine + 3 L-tryptophan + 4 L-methionine + 27 L-leucine + 33 L-valine + 27 L-isoleucine + 22 L-lysine + 11 L-proline + 7 L-histidine + 13 L-phenylalanine + 8 L-tyrosine in the cytoplasm. r_KLMA_60279_subunit_degradation, no gene assigned.
- KLMA 60281 peptide -> KLMA 60281 translocate 1 in the cytoplasm. KLMA_60281_Post_translation_PSTB_sec_Sgt2_Get4_Get5_complex, no gene assigned.
- ATP + H2O + KLMA 60281 translocate 1 -> H+ + ADP + phosphate + KLMA 60281 translocate 2 in the cytoplasm. KLMA_60281_Post_translation_PSTB_sec_Get3_complex, no gene assigned.
- KLMA 60282 peptide -> KLMA 60282 folding in the cytoplasm. KLMA_60282 folding into c, no gene assigned.
- KLMA 60282 folding -> KLMA 60282 misfolding in the cytoplasm. KLMA_60282 Misfolding, no gene assigned.
- KLMA 60282 misfolding -> KLMA 60282 subunit in the cytoplasm. KLMA_60282 Misfolding, no gene assigned.
- 772 ATP + 772 H2O + KLMA 60282 subunit -> 772 H+ + 772 ADP + 772 phosphate + 36 L-glycine + 34 L-serine + 44 L-glutamate + 16 L-glutamine + 42 L-aspartate + 30 L-alanine + 31 L-asparagine + 33 L-arginine + 33 L-threonine + 11 L-cysteine + 6 L-tryptophan + 13 L-methionine + 45 L-leucine + 35 L-valine + 44 L-isoleucine + 51 L-lysine + 36 L-proline + 16 L-histidine + 15 L-phenylalanine + 24 L-tyrosine in the cytoplasm. r_KLMA_60282_subunit_degradation, no gene assigned.
- KLMA 60286 peptide -> KLMA 60286 folding in the cytoplasm. KLMA_60286 folding into c, no gene assigned.
- KLMA 60286 folding -> KLMA 60286 misfolding in the cytoplasm. KLMA_60286 Misfolding, no gene assigned.
- KLMA 60286 misfolding -> KLMA 60286 subunit in the cytoplasm. KLMA_60286 Misfolding, no gene assigned.
- 531 ATP + 531 H2O + KLMA 60286 subunit -> 531 H+ + 531 ADP + 531 phosphate + 28 L-glycine + 38 L-serine + 22 L-glutamate + 15 L-glutamine + 20 L-aspartate + 31 L-alanine + 18 L-asparagine + 15 L-arginine + 28 L-threonine + 8 L-cysteine + 3 L-tryptophan + 7 L-methionine + 28 L-leucine + 31 L-valine + 24 L-isoleucine + 21 L-lysine + 27 L-proline + 8 L-histidine + 23 L-phenylalanine + 15 L-tyrosine in the cytoplasm. r_KLMA_60286_subunit_degradation, no gene assigned.
- KLMA 60294 peptide -> KLMA 60294 translocate 1 in the cytoplasm. KLMA_60294_Post_translation_PSTA_sec_RAC_complex, no gene assigned.
- ATP + H2O + KLMA 60294 translocate 1 -> H+ + ADP + phosphate + KLMA 60294 translocate 2 in the cytoplasm. KLMA_60294_Post_translation_PSTA_sec_Ssa1_Ydj1_Snl1_complex, no gene assigned.
- KLMA 60294 translocate 2 -> KLMA 60294 translocate 3 in the cytoplasm. KLMA_60294_Post_translation_PSTA_sec_SEC61SEC63C_complex, no gene assigned.
- KLMA 60301 peptide -> KLMA 60301 folding in the cytoplasm. KLMA_60301 folding into c, no gene assigned.
- KLMA 60301 folding -> KLMA 60301 misfolding in the cytoplasm. KLMA_60301 Misfolding, no gene assigned.
- KLMA 60301 misfolding -> KLMA 60301 subunit in the cytoplasm. KLMA_60301 Misfolding, no gene assigned.
- 648 ATP + 648 H2O + KLMA 60301 subunit -> 648 H+ + 648 ADP + 648 phosphate + 29 L-glycine + 31 L-serine + 38 L-glutamate + 22 L-glutamine + 40 L-aspartate + 24 L-alanine + 20 L-asparagine + 18 L-arginine + 30 L-threonine + L-cysteine + 6 L-tryptophan + 16 L-methionine + 45 L-leucine + 28 L-valine + 30 L-isoleucine + 49 L-lysine + 19 L-proline + 12 L-histidine + 27 L-phenylalanine + 15 L-tyrosine in the cytoplasm. r_KLMA_60301_subunit_degradation, no gene assigned.
- KLMA 60317 peptide -> KLMA 60317 folding in the cytoplasm. KLMA_60317 folding into c, no gene assigned.
- KLMA 60317 folding -> KLMA 60317 misfolding in the cytoplasm. KLMA_60317 Misfolding, no gene assigned.
- KLMA 60317 misfolding -> KLMA 60317 subunit in the cytoplasm. KLMA_60317 Misfolding, no gene assigned.
- 652 ATP + 652 H2O + KLMA 60317 subunit -> 652 H+ + 652 ADP + 652 phosphate + 32 L-glycine + 41 L-serine + 27 L-glutamate + 15 L-glutamine + 31 L-aspartate + 23 L-alanine + 36 L-asparagine + 25 L-arginine + 29 L-threonine + 5 L-cysteine + 3 L-tryptophan + 10 L-methionine + 54 L-leucine + 39 L-valine + 34 L-isoleucine + 33 L-lysine + 18 L-proline + 17 L-histidine + 21 L-phenylalanine + 10 L-tyrosine in the cytoplasm. r_KLMA_60317_subunit_degradation, no gene assigned.
- KLMA 60320 peptide -> KLMA 60320 folding in the cytoplasm. KLMA_60320 folding into c, no gene assigned.
- KLMA 60320 folding -> KLMA 60320 misfolding in the cytoplasm. KLMA_60320 Misfolding, no gene assigned.
- KLMA 60320 misfolding -> KLMA 60320 subunit in the cytoplasm. KLMA_60320 Misfolding, no gene assigned.
- 416 ATP + 416 H2O + KLMA 60320 subunit -> 416 H+ + 416 ADP + 416 phosphate + 15 L-glycine + 21 L-serine + 16 L-glutamate + 5 L-glutamine + 25 L-aspartate + 33 L-alanine + 17 L-asparagine + 20 L-arginine + 15 L-threonine + 6 L-cysteine + 9 L-methionine + 31 L-leucine + 25 L-valine + 30 L-isoleucine + 22 L-lysine + 11 L-proline + 7 L-histidine + 8 L-phenylalanine + 5 L-tyrosine in the cytoplasm. r_KLMA_60320_subunit_degradation, no gene assigned.
- KLMA 60323 peptide -> KLMA 60323 translocate 1 in the cytoplasm. KLMA_60323 signal peptide recognition, no gene assigned.
- KLMA 60323 translocate 1 -> KLMA 60323 translocate 2 in the cytoplasm. KLMA_60323 signal peptide recognition, no gene assigned.
- 2 H2O + 2 GTP + KLMA 60323 translocate 2 -> H+ + 2 phosphate + 2 GDP + KLMA 60323 translocate 3 in the cytoplasm. Biding of KLMA_60323-SRPC-SRC to the translocator SEC61C SRCPC and SRC dissociation, no gene assigned.
- 2 H2O + 2 GTP + KLMA 60323 translocate 2 -> H+ + 2 phosphate + 2 GDP + KLMA 60323 translocate 3 in the cytoplasm. Biding of KLMA_60323-SRPC-SRC to the translocator SEC61C alternative SRCPC and SRC dissociation, no gene assigned.
- KLMA 60327 peptide -> KLMA 60327 translocate 1 in the cytoplasm. KLMA_60327_Post_translation_PSTA_sec_RAC_complex, no gene assigned.
- ATP + H2O + KLMA 60327 translocate 1 -> H+ + ADP + phosphate + KLMA 60327 translocate 2 in the cytoplasm. KLMA_60327_Post_translation_PSTA_sec_Ssa1_Ydj1_Snl1_complex, no gene assigned.
- KLMA 60327 translocate 2 -> KLMA 60327 translocate 3 in the cytoplasm. KLMA_60327_Post_translation_PSTA_sec_SEC61SEC63C_complex, no gene assigned.
- KLMA 60338 peptide -> KLMA 60338 translocate 1 in the cytoplasm. KLMA_60338_Post_translation_PSTA_sec_RAC_complex, no gene assigned.
- ATP + H2O + KLMA 60338 translocate 1 -> H+ + ADP + phosphate + KLMA 60338 translocate 2 in the cytoplasm. KLMA_60338_Post_translation_PSTA_sec_Ssa1_Ydj1_Snl1_complex, no gene assigned.
- KLMA 60338 translocate 2 -> KLMA 60338 translocate 3 in the cytoplasm. KLMA_60338_Post_translation_PSTA_sec_SEC61SEC63C_complex, no gene assigned.
- KLMA 60361 peptide -> KLMA 60361 translocate 1 in the cytoplasm. KLMA_60361 signal peptide recognition, no gene assigned.
- KLMA 60361 translocate 1 -> KLMA 60361 translocate 2 in the cytoplasm. KLMA_60361 signal peptide recognition, no gene assigned.
- 2 H2O + 2 GTP + KLMA 60361 translocate 2 -> H+ + 2 phosphate + 2 GDP + KLMA 60361 translocate 3 in the cytoplasm. Biding of KLMA_60361-SRPC-SRC to the translocator SEC61C SRCPC and SRC dissociation, no gene assigned.
- 2 H2O + 2 GTP + KLMA 60361 translocate 2 -> H+ + 2 phosphate + 2 GDP + KLMA 60361 translocate 3 in the cytoplasm. Biding of KLMA_60361-SRPC-SRC to the translocator SEC61C alternative SRCPC and SRC dissociation, no gene assigned.
- KLMA 60370 peptide -> KLMA 60370 translocate 1 in the cytoplasm. KLMA_60370 signal peptide recognition, no gene assigned.
- KLMA 60370 translocate 1 -> KLMA 60370 translocate 2 in the cytoplasm. KLMA_60370 signal peptide recognition, no gene assigned.
- 2 H2O + 2 GTP + KLMA 60370 translocate 2 -> H+ + 2 phosphate + 2 GDP + KLMA 60370 translocate 3 in the cytoplasm. Biding of KLMA_60370-SRPC-SRC to the translocator SEC61C SRCPC and SRC dissociation, no gene assigned.
- 2 H2O + 2 GTP + KLMA 60370 translocate 2 -> H+ + 2 phosphate + 2 GDP + KLMA 60370 translocate 3 in the cytoplasm. Biding of KLMA_60370-SRPC-SRC to the translocator SEC61C alternative SRCPC and SRC dissociation, no gene assigned.
- KLMA 60378 peptide -> KLMA 60378 folding in the cytoplasm. KLMA_60378 folding into c, no gene assigned.
- KLMA 60378 folding -> KLMA 60378 misfolding in the cytoplasm. KLMA_60378 Misfolding, no gene assigned.
- KLMA 60378 misfolding -> KLMA 60378 subunit in the cytoplasm. KLMA_60378 Misfolding, no gene assigned.
- 834 ATP + 834 H2O + KLMA 60378 subunit -> 834 H+ + 834 ADP + 834 phosphate + 40 L-glycine + 45 L-serine + 49 L-glutamate + 17 L-glutamine + 47 L-aspartate + 42 L-alanine + 37 L-asparagine + 25 L-arginine + 34 L-threonine + 9 L-cysteine + 13 L-tryptophan + 15 L-methionine + 57 L-leucine + 35 L-valine + 42 L-isoleucine + 39 L-lysine + 36 L-proline + 11 L-histidine + 32 L-phenylalanine + 18 L-tyrosine in the cytoplasm. r_KLMA_60378_subunit_degradation, no gene assigned.
- KLMA 60382 peptide -> KLMA 60382 folding in the cytoplasm. KLMA_60382 folding into c, no gene assigned.
- KLMA 60382 folding -> KLMA 60382 misfolding in the cytoplasm. KLMA_60382 Misfolding, no gene assigned.
- KLMA 60382 misfolding -> KLMA 60382 subunit in the cytoplasm. KLMA_60382 Misfolding, no gene assigned.
- 236 ATP + 236 H2O + KLMA 60382 subunit -> 236 H+ + 236 ADP + 236 phosphate + 12 L-glycine + 13 L-serine + 17 L-glutamate + 6 L-glutamine + 15 L-aspartate + 3 L-alanine + 3 L-asparagine + 11 L-arginine + 11 L-threonine + 5 L-cysteine + 2 L-tryptophan + 5 L-methionine + 11 L-leucine + 12 L-valine + 15 L-isoleucine + 15 L-lysine + 7 L-proline + 6 L-histidine + 10 L-phenylalanine + 4 L-tyrosine in the cytoplasm. r_KLMA_60382_subunit_degradation, no gene assigned.
- KLMA 60383 peptide -> KLMA 60383 folding in the cytoplasm. KLMA_60383 folding into c, no gene assigned.
- KLMA 60383 folding -> KLMA 60383 misfolding in the cytoplasm. KLMA_60383 Misfolding, no gene assigned.
- KLMA 60383 misfolding -> KLMA 60383 subunit in the cytoplasm. KLMA_60383 Misfolding, no gene assigned.
- 517 ATP + 517 H2O + KLMA 60383 subunit -> 517 H+ + 517 ADP + 517 phosphate + 42 L-glycine + 27 L-serine + 19 L-glutamate + 14 L-glutamine + 19 L-aspartate + 55 L-alanine + 18 L-asparagine + 13 L-arginine + 20 L-threonine + 4 L-cysteine + 2 L-tryptophan + 5 L-methionine + 30 L-leucine + 40 L-valine + 22 L-isoleucine + 25 L-lysine + 18 L-proline + 6 L-histidine + 13 L-phenylalanine + 7 L-tyrosine in the cytoplasm. r_KLMA_60383_subunit_degradation, no gene assigned.
- KLMA 60406 peptide -> KLMA 60406 folding in the cytoplasm. KLMA_60406 folding into c, no gene assigned.
- KLMA 60406 folding -> KLMA 60406 misfolding in the cytoplasm. KLMA_60406 Misfolding, no gene assigned.
- KLMA 60406 misfolding -> KLMA 60406 subunit in the cytoplasm. KLMA_60406 Misfolding, no gene assigned.
- 483 ATP + 483 H2O + KLMA 60406 subunit -> 483 H+ + 483 ADP + 483 phosphate + 26 L-glycine + 30 L-serine + 27 L-glutamate + 6 L-glutamine + 24 L-aspartate + 17 L-alanine + 17 L-asparagine + 18 L-arginine + 26 L-threonine + 9 L-cysteine + 3 L-tryptophan + 7 L-methionine + 36 L-leucine + 17 L-valine + 30 L-isoleucine + 21 L-lysine + 15 L-proline + 10 L-histidine + 20 L-phenylalanine + 14 L-tyrosine in the cytoplasm. r_KLMA_60406_subunit_degradation, no gene assigned.
- KLMA 60412 peptide -> KLMA 60412 folding in the cytoplasm. KLMA_60412 folding into c, no gene assigned.
- KLMA 60412 folding -> KLMA 60412 misfolding in the cytoplasm. KLMA_60412 Misfolding, no gene assigned.
- KLMA 60412 misfolding -> KLMA 60412 subunit in the cytoplasm. KLMA_60412 Misfolding, no gene assigned.
- 630 ATP + 630 H2O + KLMA 60412 subunit -> 630 H+ + 630 ADP + 630 phosphate + 41 L-glycine + 22 L-serine + 39 L-glutamate + 13 L-glutamine + 29 L-aspartate + 32 L-alanine + 18 L-asparagine + 15 L-arginine + 33 L-threonine + 4 L-cysteine + 5 L-tryptophan + 15 L-methionine + 46 L-leucine + 34 L-valine + 33 L-isoleucine + 40 L-lysine + 24 L-proline + 10 L-histidine + 16 L-phenylalanine + 17 L-tyrosine in the cytoplasm. r_KLMA_60412_subunit_degradation, no gene assigned.
- KLMA 60413 peptide -> KLMA 60413 folding in the cytoplasm. KLMA_60413 folding into c, no gene assigned.
- KLMA 60413 folding -> KLMA 60413 misfolding in the cytoplasm. KLMA_60413 Misfolding, no gene assigned.
- KLMA 60413 misfolding -> KLMA 60413 subunit in the cytoplasm. KLMA_60413 Misfolding, no gene assigned.
- 707 ATP + 707 H2O + KLMA 60413 subunit -> 707 H+ + 707 ADP + 707 phosphate + 38 L-glycine + 33 L-serine + 35 L-glutamate + 23 L-glutamine + 39 L-aspartate + 21 L-alanine + 25 L-asparagine + 21 L-arginine + 34 L-threonine + 4 L-cysteine + 12 L-tryptophan + 6 L-methionine + 47 L-leucine + 29 L-valine + 30 L-isoleucine + 38 L-lysine + 32 L-proline + 10 L-histidine + 35 L-phenylalanine + 33 L-tyrosine in the cytoplasm. r_KLMA_60413_subunit_degradation, no gene assigned.
- KLMA 60414 peptide -> KLMA 60414 translocate 1 in the cytoplasm. KLMA_60414 signal peptide recognition, no gene assigned.
- KLMA 60414 translocate 1 -> KLMA 60414 translocate 2 in the cytoplasm. KLMA_60414 signal peptide recognition, no gene assigned.
- 2 H2O + 2 GTP + KLMA 60414 translocate 2 -> H+ + 2 phosphate + 2 GDP + KLMA 60414 translocate 3 in the cytoplasm. Biding of KLMA_60414-SRPC-SRC to the translocator SEC61C SRCPC and SRC dissociation, no gene assigned.
- 2 H2O + 2 GTP + KLMA 60414 translocate 2 -> H+ + 2 phosphate + 2 GDP + KLMA 60414 translocate 3 in the cytoplasm. Biding of KLMA_60414-SRPC-SRC to the translocator SEC61C alternative SRCPC and SRC dissociation, no gene assigned.
- KLMA 60415 peptide -> KLMA 60415 folding in the cytoplasm. KLMA_60415 folding into c, no gene assigned.
- KLMA 60415 folding -> KLMA 60415 misfolding in the cytoplasm. KLMA_60415 Misfolding, no gene assigned.
- KLMA 60415 misfolding -> KLMA 60415 subunit in the cytoplasm. KLMA_60415 Misfolding, no gene assigned.
- 707 ATP + 707 H2O + KLMA 60415 subunit -> 707 H+ + 707 ADP + 707 phosphate + 35 L-glycine + 33 L-serine + 38 L-glutamate + 22 L-glutamine + 38 L-aspartate + 24 L-alanine + 25 L-asparagine + 20 L-arginine + 33 L-threonine + 5 L-cysteine + 11 L-tryptophan + 5 L-methionine + 46 L-leucine + 33 L-valine + 27 L-isoleucine + 40 L-lysine + 31 L-proline + 11 L-histidine + 35 L-phenylalanine + 33 L-tyrosine in the cytoplasm. r_KLMA_60415_subunit_degradation, no gene assigned.
- KLMA 60417 peptide -> KLMA 60417 translocate 1 in the cytoplasm. KLMA_60417 signal peptide recognition, no gene assigned.
- KLMA 60417 translocate 1 -> KLMA 60417 translocate 2 in the cytoplasm. KLMA_60417 signal peptide recognition, no gene assigned.
- 2 H2O + 2 GTP + KLMA 60417 translocate 2 -> H+ + 2 phosphate + 2 GDP + KLMA 60417 translocate 3 in the cytoplasm. Biding of KLMA_60417-SRPC-SRC to the translocator SEC61C SRCPC and SRC dissociation, no gene assigned.
- 2 H2O + 2 GTP + KLMA 60417 translocate 2 -> H+ + 2 phosphate + 2 GDP + KLMA 60417 translocate 3 in the cytoplasm. Biding of KLMA_60417-SRPC-SRC to the translocator SEC61C alternative SRCPC and SRC dissociation, no gene assigned.
- KLMA 60419 peptide -> KLMA 60419 translocate 1 in the cytoplasm. KLMA_60419_Post_translation_PSTB_sec_Sgt2_Get4_Get5_complex, no gene assigned.
- ATP + H2O + KLMA 60419 translocate 1 -> H+ + ADP + phosphate + KLMA 60419 translocate 2 in the cytoplasm. KLMA_60419_Post_translation_PSTB_sec_Get3_complex, no gene assigned.
- KLMA 60420 peptide -> KLMA 60420 translocate 1 in the cytoplasm. KLMA_60420_Post_translation_PSTA_sec_RAC_complex, no gene assigned.
- ATP + H2O + KLMA 60420 translocate 1 -> H+ + ADP + phosphate + KLMA 60420 translocate 2 in the cytoplasm. KLMA_60420_Post_translation_PSTA_sec_Ssa1_Ydj1_Snl1_complex, no gene assigned.
- KLMA 60420 translocate 2 -> KLMA 60420 translocate 3 in the cytoplasm. KLMA_60420_Post_translation_PSTA_sec_SEC61SEC63C_complex, no gene assigned.
- KLMA 60423 peptide -> KLMA 60423 folding in the cytoplasm. KLMA_60423 folding into c, no gene assigned.
- KLMA 60423 folding -> KLMA 60423 misfolding in the cytoplasm. KLMA_60423 Misfolding, no gene assigned.
- KLMA 60423 misfolding -> KLMA 60423 subunit in the cytoplasm. KLMA_60423 Misfolding, no gene assigned.
- 689 ATP + 689 H2O + KLMA 60423 subunit -> 689 H+ + 689 ADP + 689 phosphate + 31 L-glycine + 29 L-serine + 33 L-glutamate + 13 L-glutamine + 41 L-aspartate + 27 L-alanine + 24 L-asparagine + 22 L-arginine + 37 L-threonine + 8 L-cysteine + 7 L-tryptophan + 16 L-methionine + 44 L-leucine + 34 L-valine + 38 L-isoleucine + 38 L-lysine + 29 L-proline + 10 L-histidine + 26 L-phenylalanine + 24 L-tyrosine in the cytoplasm. r_KLMA_60423_subunit_degradation, no gene assigned.
- KLMA 60425 peptide -> KLMA 60425 folding in the cytoplasm. KLMA_60425 folding into c, no gene assigned.
- KLMA 60425 folding -> KLMA 60425 misfolding in the cytoplasm. KLMA_60425 Misfolding, no gene assigned.
- KLMA 60425 misfolding -> KLMA 60425 subunit in the cytoplasm. KLMA_60425 Misfolding, no gene assigned.
- 466 ATP + 466 H2O + KLMA 60425 subunit -> 466 H+ + 466 ADP + 466 phosphate + 23 L-glycine + 25 L-serine + 24 L-glutamate + 10 L-glutamine + 20 L-aspartate + 26 L-alanine + 20 L-asparagine + 10 L-arginine + 28 L-threonine + L-cysteine + 3 L-tryptophan + 3 L-methionine + 30 L-leucine + 24 L-valine + 17 L-isoleucine + 31 L-lysine + 19 L-proline + 11 L-histidine + 22 L-phenylalanine + 13 L-tyrosine in the cytoplasm. r_KLMA_60425_subunit_degradation, no gene assigned.
- KLMA 60426 peptide -> KLMA 60426 translocate 1 in the cytoplasm. KLMA_60426 signal peptide recognition, no gene assigned.
- KLMA 60426 translocate 1 -> KLMA 60426 translocate 2 in the cytoplasm. KLMA_60426 signal peptide recognition, no gene assigned.
- 2 H2O + 2 GTP + KLMA 60426 translocate 2 -> H+ + 2 phosphate + 2 GDP + KLMA 60426 translocate 3 in the cytoplasm. Biding of KLMA_60426-SRPC-SRC to the translocator SEC61C SRCPC and SRC dissociation, no gene assigned.
- 2 H2O + 2 GTP + KLMA 60426 translocate 2 -> H+ + 2 phosphate + 2 GDP + KLMA 60426 translocate 3 in the cytoplasm. Biding of KLMA_60426-SRPC-SRC to the translocator SEC61C alternative SRCPC and SRC dissociation, no gene assigned.
- KLMA 60427 peptide -> KLMA 60427 folding in the cytoplasm. KLMA_60427 folding into c, no gene assigned.
- KLMA 60427 folding -> KLMA 60427 misfolding in the cytoplasm. KLMA_60427 Misfolding, no gene assigned.
- KLMA 60427 misfolding -> KLMA 60427 subunit in the cytoplasm. KLMA_60427 Misfolding, no gene assigned.
- 518 ATP + 518 H2O + KLMA 60427 subunit -> 518 H+ + 518 ADP + 518 phosphate + 32 L-glycine + 32 L-serine + 26 L-glutamate + 17 L-glutamine + 21 L-aspartate + 40 L-alanine + 17 L-asparagine + 10 L-arginine + 17 L-threonine + 5 L-cysteine + 2 L-tryptophan + 5 L-methionine + 33 L-leucine + 28 L-valine + 26 L-isoleucine + 34 L-lysine + 15 L-proline + 9 L-histidine + 19 L-phenylalanine + 12 L-tyrosine in the cytoplasm. r_KLMA_60427_subunit_degradation, no gene assigned.
- KLMA 60434 peptide -> KLMA 60434 folding in the cytoplasm. KLMA_60434 folding into c, no gene assigned.
- KLMA 60434 folding -> KLMA 60434 misfolding in the cytoplasm. KLMA_60434 Misfolding, no gene assigned.
- KLMA 60434 misfolding -> KLMA 60434 subunit in the cytoplasm. KLMA_60434 Misfolding, no gene assigned.
- 371 ATP + 371 H2O + KLMA 60434 subunit -> 371 H+ + 371 ADP + 371 phosphate + 27 L-glycine + 22 L-serine + 28 L-glutamate + 5 L-glutamine + 2 L-aspartate + 33 L-alanine + 8 L-asparagine + 7 L-arginine + 17 L-threonine + 6 L-cysteine + 11 L-methionine + 24 L-leucine + 28 L-valine + 18 L-isoleucine + 23 L-lysine + 13 L-proline + 3 L-histidine + 5 L-phenylalanine + 7 L-tyrosine in the cytoplasm. r_KLMA_60434_subunit_degradation, no gene assigned.
- KLMA 60439 peptide -> KLMA 60439 folding in the cytoplasm. KLMA_60439 folding into c, no gene assigned.
- KLMA 60439 folding -> KLMA 60439 misfolding in the cytoplasm. KLMA_60439 Misfolding, no gene assigned.
- KLMA 60439 misfolding -> KLMA 60439 subunit in the cytoplasm. KLMA_60439 Misfolding, no gene assigned.
- 1118 ATP + 1118 H2O + KLMA 60439 subunit -> 1118 H+ + 1118 ADP + 1118 phosphate + 41 L-glycine + 93 L-serine + 52 L-glutamate + 35 L-glutamine + 51 L-aspartate + 53 L-alanine + 48 L-asparagine + 38 L-arginine + 50 L-threonine + 11 L-cysteine + 8 L-tryptophan + 12 L-methionine + 84 L-leucine + 41 L-valine + 53 L-isoleucine + 58 L-lysine + 36 L-proline + 26 L-histidine + 43 L-phenylalanine + 28 L-tyrosine in the cytoplasm. r_KLMA_60439_subunit_degradation, no gene assigned.
- KLMA 60442 peptide -> KLMA 60442 folding in the cytoplasm. KLMA_60442 folding into c, no gene assigned.
- KLMA 60442 folding -> KLMA 60442 misfolding in the cytoplasm. KLMA_60442 Misfolding, no gene assigned.
- KLMA 60442 misfolding -> KLMA 60442 subunit in the cytoplasm. KLMA_60442 Misfolding, no gene assigned.
- 681 ATP + 681 H2O + KLMA 60442 subunit -> 681 H+ + 681 ADP + 681 phosphate + 41 L-glycine + 29 L-serine + 39 L-glutamate + 20 L-glutamine + 34 L-aspartate + 37 L-alanine + 21 L-asparagine + 25 L-arginine + 24 L-threonine + 8 L-cysteine + 2 L-tryptophan + 10 L-methionine + 43 L-leucine + 39 L-valine + 48 L-isoleucine + 40 L-lysine + 30 L-proline + 10 L-histidine + 16 L-phenylalanine + 9 L-tyrosine in the cytoplasm. r_KLMA_60442_subunit_degradation, no gene assigned.
- KLMA 60445 peptide -> KLMA 60445 folding in the cytoplasm. KLMA_60445 folding into c, no gene assigned.
- KLMA 60445 folding -> KLMA 60445 misfolding in the cytoplasm. KLMA_60445 Misfolding, no gene assigned.
- KLMA 60445 misfolding -> KLMA 60445 subunit in the cytoplasm. KLMA_60445 Misfolding, no gene assigned.
- 603 ATP + 603 H2O + KLMA 60445 subunit -> 603 H+ + 603 ADP + 603 phosphate + 33 L-glycine + 35 L-serine + 25 L-glutamate + 11 L-glutamine + 32 L-aspartate + 38 L-alanine + 23 L-asparagine + 16 L-arginine + 29 L-threonine + 7 L-cysteine + 3 L-tryptophan + 7 L-methionine + 38 L-leucine + 36 L-valine + 24 L-isoleucine + 35 L-lysine + 21 L-proline + 8 L-histidine + 18 L-phenylalanine + 26 L-tyrosine in the cytoplasm. r_KLMA_60445_subunit_degradation, no gene assigned.
- KLMA 60451 peptide -> KLMA 60451 folding in the cytoplasm. KLMA_60451 folding into c, no gene assigned.
- KLMA 60451 folding -> KLMA 60451 misfolding in the cytoplasm. KLMA_60451 Misfolding, no gene assigned.
- KLMA 60451 misfolding -> KLMA 60451 subunit in the cytoplasm. KLMA_60451 Misfolding, no gene assigned.
- 340 ATP + 340 H2O + KLMA 60451 subunit -> 340 H+ + 340 ADP + 340 phosphate + 12 L-glycine + 19 L-serine + 22 L-glutamate + 9 L-glutamine + 14 L-aspartate + 17 L-alanine + 13 L-asparagine + 10 L-arginine + 18 L-threonine + 2 L-cysteine + 3 L-tryptophan + 8 L-methionine + 24 L-leucine + 18 L-valine + 16 L-isoleucine + 24 L-lysine + 14 L-proline + 6 L-histidine + 10 L-phenylalanine + 4 L-tyrosine in the cytoplasm. r_KLMA_60451_subunit_degradation, no gene assigned.
- KLMA 60452 peptide -> KLMA 60452 folding in the cytoplasm. KLMA_60452 folding into c, no gene assigned.
- KLMA 60452 folding -> KLMA 60452 misfolding in the cytoplasm. KLMA_60452 Misfolding, no gene assigned.
- KLMA 60452 misfolding -> KLMA 60452 subunit in the cytoplasm. KLMA_60452 Misfolding, no gene assigned.
- 456 ATP + 456 H2O + KLMA 60452 subunit -> 456 H+ + 456 ADP + 456 phosphate + 32 L-glycine + 30 L-serine + 23 L-glutamate + 10 L-glutamine + 19 L-aspartate + 25 L-alanine + 20 L-asparagine + 17 L-arginine + 17 L-threonine + 5 L-cysteine + 2 L-tryptophan + 9 L-methionine + 35 L-leucine + 23 L-valine + 23 L-isoleucine + 19 L-lysine + 10 L-proline + 7 L-histidine + 14 L-phenylalanine + 12 L-tyrosine in the cytoplasm. r_KLMA_60452_subunit_degradation, no gene assigned.
- KLMA 60455 peptide -> KLMA 60455 translocate 1 in the cytoplasm. KLMA_60455 signal peptide recognition, no gene assigned.
- KLMA 60455 translocate 1 -> KLMA 60455 translocate 2 in the cytoplasm. KLMA_60455 signal peptide recognition, no gene assigned.
- 2 H2O + 2 GTP + KLMA 60455 translocate 2 -> H+ + 2 phosphate + 2 GDP + KLMA 60455 translocate 3 in the cytoplasm. Biding of KLMA_60455-SRPC-SRC to the translocator SEC61C SRCPC and SRC dissociation, no gene assigned.
- 2 H2O + 2 GTP + KLMA 60455 translocate 2 -> H+ + 2 phosphate + 2 GDP + KLMA 60455 translocate 3 in the cytoplasm. Biding of KLMA_60455-SRPC-SRC to the translocator SEC61C alternative SRCPC and SRC dissociation, no gene assigned.
- KLMA 60457 peptide -> KLMA 60457 translocate 1 in the cytoplasm. KLMA_60457 signal peptide recognition, no gene assigned.
- KLMA 60457 translocate 1 -> KLMA 60457 translocate 2 in the cytoplasm. KLMA_60457 signal peptide recognition, no gene assigned.
- 2 H2O + 2 GTP + KLMA 60457 translocate 2 -> H+ + 2 phosphate + 2 GDP + KLMA 60457 translocate 3 in the cytoplasm. Biding of KLMA_60457-SRPC-SRC to the translocator SEC61C SRCPC and SRC dissociation, no gene assigned.
- 2 H2O + 2 GTP + KLMA 60457 translocate 2 -> H+ + 2 phosphate + 2 GDP + KLMA 60457 translocate 3 in the cytoplasm. Biding of KLMA_60457-SRPC-SRC to the translocator SEC61C alternative SRCPC and SRC dissociation, no gene assigned.
- KLMA 60461 peptide -> KLMA 60461 folding in the cytoplasm. KLMA_60461 folding into c, no gene assigned.
- KLMA 60461 folding -> KLMA 60461 misfolding in the cytoplasm. KLMA_60461 Misfolding, no gene assigned.
- KLMA 60461 misfolding -> KLMA 60461 subunit in the cytoplasm. KLMA_60461 Misfolding, no gene assigned.
- 1219 ATP + 1219 H2O + KLMA 60461 subunit -> 1219 H+ + 1219 ADP + 1219 phosphate + 71 L-glycine + 77 L-serine + 51 L-glutamate + 33 L-glutamine + 54 L-aspartate + 92 L-alanine + 37 L-asparagine + 45 L-arginine + 64 L-threonine + 12 L-cysteine + 10 L-tryptophan + 19 L-methionine + 72 L-leucine + 72 L-valine + 64 L-isoleucine + 54 L-lysine + 32 L-proline + 20 L-histidine + 29 L-phenylalanine + 31 L-tyrosine in the cytoplasm. r_KLMA_60461_subunit_degradation, no gene assigned.
- KLMA 60464 peptide -> KLMA 60464 folding in the cytoplasm. KLMA_60464 folding into c, no gene assigned.
- KLMA 60464 folding -> KLMA 60464 misfolding in the cytoplasm. KLMA_60464 Misfolding, no gene assigned.
- KLMA 60464 misfolding -> KLMA 60464 subunit in the cytoplasm. KLMA_60464 Misfolding, no gene assigned.
- 595 ATP + 595 H2O + KLMA 60464 subunit -> 595 H+ + 595 ADP + 595 phosphate + 19 L-glycine + 34 L-serine + 18 L-glutamate + 18 L-glutamine + 38 L-aspartate + 27 L-alanine + 20 L-asparagine + 21 L-arginine + 25 L-threonine + 8 L-cysteine + 4 L-tryptophan + 8 L-methionine + 47 L-leucine + 33 L-valine + 47 L-isoleucine + 31 L-lysine + 20 L-proline + 10 L-histidine + 16 L-phenylalanine + 15 L-tyrosine in the cytoplasm. r_KLMA_60464_subunit_degradation, no gene assigned.
- KLMA 60465 peptide -> KLMA 60465 translocate 1 in the cytoplasm. KLMA_60465_Post_translation_PSTA_sec_RAC_complex, no gene assigned.
- ATP + H2O + KLMA 60465 translocate 1 -> H+ + ADP + phosphate + KLMA 60465 translocate 2 in the cytoplasm. KLMA_60465_Post_translation_PSTA_sec_Ssa1_Ydj1_Snl1_complex, no gene assigned.
- KLMA 60465 translocate 2 -> KLMA 60465 translocate 3 in the cytoplasm. KLMA_60465_Post_translation_PSTA_sec_SEC61SEC63C_complex, no gene assigned.
- KLMA 60469 peptide -> KLMA 60469 folding in the cytoplasm. KLMA_60469 folding into c, no gene assigned.
- KLMA 60469 folding -> KLMA 60469 misfolding in the cytoplasm. KLMA_60469 Misfolding, no gene assigned.
- KLMA 60469 misfolding -> KLMA 60469 subunit in the cytoplasm. KLMA_60469 Misfolding, no gene assigned.
- 2901 ATP + 2901 H2O + KLMA 60469 subunit -> 2901 H+ + 2901 ADP + 2901 phosphate + 146 L-glycine + 158 L-serine + 175 L-glutamate + 90 L-glutamine + 121 L-aspartate + 167 L-alanine + 100 L-asparagine + 124 L-arginine + 110 L-threonine + 11 L-cysteine + 25 L-tryptophan + 44 L-methionine + 209 L-leucine + 152 L-valine + 155 L-isoleucine + 134 L-lysine + 107 L-proline + 47 L-histidine + 85 L-phenylalanine + 73 L-tyrosine in the cytoplasm. r_KLMA_60469_subunit_degradation, no gene assigned.
- KLMA 60476 peptide -> KLMA 60476 folding in the cytoplasm. KLMA_60476 folding into c, no gene assigned.
- KLMA 60476 folding -> KLMA 60476 misfolding in the cytoplasm. KLMA_60476 Misfolding, no gene assigned.
- KLMA 60476 misfolding -> KLMA 60476 subunit in the cytoplasm. KLMA_60476 Misfolding, no gene assigned.
- 965 ATP + 965 H2O + KLMA 60476 subunit -> 965 H+ + 965 ADP + 965 phosphate + 46 L-glycine + 35 L-serine + 71 L-glutamate + 31 L-glutamine + 44 L-aspartate + 47 L-alanine + 31 L-asparagine + 37 L-arginine + 30 L-threonine + 14 L-cysteine + 13 L-tryptophan + 20 L-methionine + 62 L-leucine + 42 L-valine + 35 L-isoleucine + 69 L-lysine + 33 L-proline + 17 L-histidine + 43 L-phenylalanine + 24 L-tyrosine in the cytoplasm. r_KLMA_60476_subunit_degradation, no gene assigned.
- KLMA 60481 peptide -> KLMA 60481 folding in the cytoplasm. KLMA_60481 folding into c, no gene assigned.
- KLMA 60481 folding -> KLMA 60481 misfolding in the cytoplasm. KLMA_60481 Misfolding, no gene assigned.
- KLMA 60481 misfolding -> KLMA 60481 subunit in the cytoplasm. KLMA_60481 Misfolding, no gene assigned.
- 403 ATP + 403 H2O + KLMA 60481 subunit -> 403 H+ + 403 ADP + 403 phosphate + 12 L-glycine + 17 L-serine + 27 L-glutamate + 17 L-glutamine + 19 L-aspartate + 20 L-alanine + 11 L-asparagine + 4 L-arginine + 23 L-threonine + 4 L-tryptophan + 2 L-methionine + 33 L-leucine + 19 L-valine + 20 L-isoleucine + 35 L-lysine + 15 L-proline + 4 L-histidine + 15 L-phenylalanine + 14 L-tyrosine in the cytoplasm. r_KLMA_60481_subunit_degradation, no gene assigned.
- KLMA 60506 peptide -> KLMA 60506 translocate 1 in the cytoplasm. KLMA_60506_Post_translation_PSTA_sec_RAC_complex, no gene assigned.
- ATP + H2O + KLMA 60506 translocate 1 -> H+ + ADP + phosphate + KLMA 60506 translocate 2 in the cytoplasm. KLMA_60506_Post_translation_PSTA_sec_Ssa1_Ydj1_Snl1_complex, no gene assigned.
- KLMA 60506 translocate 2 -> KLMA 60506 translocate 3 in the cytoplasm. KLMA_60506_Post_translation_PSTA_sec_SEC61SEC63C_complex, no gene assigned.
- KLMA 60507 peptide -> KLMA 60507 translocate 1 in the cytoplasm. KLMA_60507_Post_translation_PSTA_sec_RAC_complex, no gene assigned.
- ATP + H2O + KLMA 60507 translocate 1 -> H+ + ADP + phosphate + KLMA 60507 translocate 2 in the cytoplasm. KLMA_60507_Post_translation_PSTA_sec_Ssa1_Ydj1_Snl1_complex, no gene assigned.
- KLMA 60507 translocate 2 -> KLMA 60507 translocate 3 in the cytoplasm. KLMA_60507_Post_translation_PSTA_sec_SEC61SEC63C_complex, no gene assigned.
- KLMA 60514 peptide -> KLMA 60514 folding in the cytoplasm. KLMA_60514 folding into c, no gene assigned.
- KLMA 60514 folding -> KLMA 60514 misfolding in the cytoplasm. KLMA_60514 Misfolding, no gene assigned.
- KLMA 60514 misfolding -> KLMA 60514 subunit in the cytoplasm. KLMA_60514 Misfolding, no gene assigned.
- 895 ATP + 895 H2O + KLMA 60514 subunit -> 895 H+ + 895 ADP + 895 phosphate + 55 L-glycine + 47 L-serine + 35 L-glutamate + 14 L-glutamine + 43 L-aspartate + 49 L-alanine + 40 L-asparagine + 19 L-arginine + 37 L-threonine + 7 L-cysteine + 6 L-tryptophan + 11 L-methionine + 69 L-leucine + 53 L-valine + 38 L-isoleucine + 50 L-lysine + 39 L-proline + 17 L-histidine + 28 L-phenylalanine + 33 L-tyrosine in the cytoplasm. r_KLMA_60514_subunit_degradation, no gene assigned.
- KLMA 60515 peptide -> KLMA 60515 translocate 1 in the cytoplasm. KLMA_60515 signal peptide recognition, no gene assigned.
- KLMA 60515 translocate 1 -> KLMA 60515 translocate 2 in the cytoplasm. KLMA_60515 signal peptide recognition, no gene assigned.
- 2 H2O + 2 GTP + KLMA 60515 translocate 2 -> H+ + 2 phosphate + 2 GDP + KLMA 60515 translocate 3 in the cytoplasm. Biding of KLMA_60515-SRPC-SRC to the translocator SEC61C SRCPC and SRC dissociation, no gene assigned.
- 2 H2O + 2 GTP + KLMA 60515 translocate 2 -> H+ + 2 phosphate + 2 GDP + KLMA 60515 translocate 3 in the cytoplasm. Biding of KLMA_60515-SRPC-SRC to the translocator SEC61C alternative SRCPC and SRC dissociation, no gene assigned.
- KLMA 60520 peptide -> KLMA 60520 translocate 1 in the cytoplasm. KLMA_60520 signal peptide recognition, no gene assigned.
- KLMA 60520 translocate 1 -> KLMA 60520 translocate 2 in the cytoplasm. KLMA_60520 signal peptide recognition, no gene assigned.
- 2 H2O + 2 GTP + KLMA 60520 translocate 2 -> H+ + 2 phosphate + 2 GDP + KLMA 60520 translocate 3 in the cytoplasm. Biding of KLMA_60520-SRPC-SRC to the translocator SEC61C SRCPC and SRC dissociation, no gene assigned.
- 2 H2O + 2 GTP + KLMA 60520 translocate 2 -> H+ + 2 phosphate + 2 GDP + KLMA 60520 translocate 3 in the cytoplasm. Biding of KLMA_60520-SRPC-SRC to the translocator SEC61C alternative SRCPC and SRC dissociation, no gene assigned.
- KLMA 60531 peptide -> KLMA 60531 translocate 1 in the cytoplasm. KLMA_60531_Post_translation_PSTA_sec_RAC_complex, no gene assigned.
- ATP + H2O + KLMA 60531 translocate 1 -> H+ + ADP + phosphate + KLMA 60531 translocate 2 in the cytoplasm. KLMA_60531_Post_translation_PSTA_sec_Ssa1_Ydj1_Snl1_complex, no gene assigned.
- KLMA 60531 translocate 2 -> KLMA 60531 translocate 3 in the cytoplasm. KLMA_60531_Post_translation_PSTA_sec_SEC61SEC63C_complex, no gene assigned.
- KLMA 60542 peptide -> KLMA 60542 translocate 1 in the cytoplasm. KLMA_60542_Post_translation_PSTA_sec_RAC_complex, no gene assigned.
- ATP + H2O + KLMA 60542 translocate 1 -> H+ + ADP + phosphate + KLMA 60542 translocate 2 in the cytoplasm. KLMA_60542_Post_translation_PSTA_sec_Ssa1_Ydj1_Snl1_complex, no gene assigned.
- KLMA 60542 translocate 2 -> KLMA 60542 translocate 3 in the cytoplasm. KLMA_60542_Post_translation_PSTA_sec_SEC61SEC63C_complex, no gene assigned.
- KLMA 60553 peptide -> KLMA 60553 translocate 1 in the cytoplasm. KLMA_60553 signal peptide recognition, no gene assigned.
- KLMA 60553 translocate 1 -> KLMA 60553 translocate 2 in the cytoplasm. KLMA_60553 signal peptide recognition, no gene assigned.
- 2 H2O + 2 GTP + KLMA 60553 translocate 2 -> H+ + 2 phosphate + 2 GDP + KLMA 60553 translocate 3 in the cytoplasm. Biding of KLMA_60553-SRPC-SRC to the translocator SEC61C SRCPC and SRC dissociation, no gene assigned.